# Cardiolipin Biosynthesis CL(22:5(4Z,7Z,10Z,13Z,16Z)/16:1(9Z)/16:0/16:1(9Z)) (SMP0316806)

Organism: Mus musculus
Category: Metabolite Pathway / Metabolic

## Reactions among these elements
1. Dihydroxyacetone phosphate + NADH => Glycerol 3-phosphate + NAD; catalyst: Glycerol-3-phosphate dehydrogenase [NAD(+)], cytoplasmic (Gpd1)
2. Osbondoyl-CoA + Glycerol 3-phosphate => Coenzyme A + LysoPA(22:5(4Z,7Z,10Z,13Z,16Z)/0:0); catalyst: Glycerol-3-phosphate acyltransferase (Gpam)
3. LysoPA(22:5(4Z,7Z,10Z,13Z,16Z)/0:0) + Palmitoleyl-CoA => PA(22:5(4Z,7Z,10Z,13Z,16Z)/16:1(9Z)) + Coenzyme A; catalyst: 1-Acyl-sn-glycerol-3-phosphate acyltransferase epsilon (Agpat5)
4. Cytidine triphosphate + PA(22:5(4Z,7Z,10Z,13Z,16Z)/16:1(9Z)) => Pyrophosphate + CDP-DG(22:5(4Z,7Z,10Z,13Z,16Z)/16:1(9Z)); catalyst: Phosphatidate cytidylyltransferase 2 (Cds2)
5. CDP-DG(22:5(4Z,7Z,10Z,13Z,16Z)/16:1(9Z)) + Glycerol 3-phosphate => PGP(22:5(4Z,7Z,10Z,13Z,16Z)/16:1(9Z)) + Cytidine monophosphate; catalyst: CDP-diacylglycerol--glycerol-3-phosphate 3-phosphatidyltransferase, mitochondrial (Pgs1)

## Proteins
Glycerol-3-phosphate dehydrogenase [NAD(+)], cytoplasmic (Gpd1, P13707); Glycerol-3-phosphate dehydrogenase [NAD(+)], cytoplasmic (Gpd1, Q5DTS5); 1-Acyl-sn-glycerol-3-phosphate acyltransferase epsilon (Agpat5, Q9D1E8); 1-acyl-sn-glycerol-3-phosphate acyltransferase epsilon (Agpat5, Q8CGN6); Phosphatidate cytidylyltransferase 2 (Cds2, Q99L43); Phosphatidate cytidylyltransferase 2 (Cds2, Q6NSU1); CDP-diacylglycerol--glycerol-3-phosphate 3-phosphatidyltransferase, mitochondrial (Pgs1, Q8BHF7); CDP-diacylglycerol--glycerol-3-phosphate 3-phosphatidyltransferase, mitochondrial (Pgs1, Q8R4R7); Phosphatidylglycerophosphatase and protein-tyrosine phosphatase 1 (Ptpmt1, Q66GT5); Phosphatidylglycerophosphatase and protein-tyrosine phosphatase 1 (Ptpmt1, Q9D622); Glycerol-3-phosphate acyltransferase; Cardiolipin synthase

## Genes in the diagram
Gpam, Crls1

## Metabolites
CDP-DG(16:0/16:1(9Z)); CDP-DG(22:5(4Z,7Z,10Z,13Z,16Z)/16:1(9Z)); Coenzyme A; Cytidine monophosphate; Cytidine triphosphate; Dihydroxyacetone phosphate; Glycerol 3-phosphate; Hydrogen Ion; LysoPA(22:5(4Z,7Z,10Z,13Z,16Z)/0:0); NAD; NADH; Osbondoyl-CoA; PA(22:5(4Z,7Z,10Z,13Z,16Z)/16:1(9Z)); Palmitoleyl-CoA; PG(16:0/16:0); PGP(22:5(4Z,7Z,10Z,13Z,16Z)/16:1(9Z)); Phosphate; Pyrophosphate; Water

## Summary
Cardiolipin (CL) is an important component of the inner mitochondrial membrane where it constitutes about 20% of the total lipid composition. It is essential for the optimal function of numerous enzymes that are involved in mitochondrial energy metabolism (Wikipedia). Cardiolipin biosynthesis occurs mainly in the mitochondria, but there also exists an alternative synthesis route for CDP-diacylglycerol that takes place in the endoplasmic reticulum. This second route may supplement this pathway. All membrane-localized enzymes are coloured dark green in the image. First, dihydroxyacetone phosphate (or glycerone phosphate) from glycolysis is used by the cytosolic enzyme glycerol-3-phosphate dehydrogenase [NAD(+)] to synthesize sn-glycerol 3-phosphate. Second, the mitochondrial outer membrane enzyme glycerol-3-phosphate acyltransferase esterifies an acyl-group to the sn-1 position of sn-glycerol 3-phosphate to form 1-acyl-sn-glycerol 3-phosphate (lysophosphatidic acid or LPA). Third, the enzyme 1-acyl-sn-glycerol-3-phosphate acyltransferase converts LPA into phosphatidic acid (PA or 1,2-diacyl-sn-glycerol 3-phosphate) by esterifying an acyl-group to the sn-2 position of the glycerol backbone. PA is then transferred to the inner mitochondrial membrane to continue cardiolipin synthesis. Fourth, magnesium-dependent phosphatidate cytidylyltransferase catalyzes the conversion of PA into CDP-diacylglycerol. Fifth, CDP-diacylglycerol--glycerol-3-phosphate 3-phosphatidyltransferase synthesizes phosphatidylglycerophosphate (PGP). Sixth, phosphatidylglycerophosphatase and protein-tyrosine phosphatase dephosphorylates PGP to form phosphatidylglycerol (PG). Last, cardiolipin synthase catalyzes the synthesis of cardiolipin by transferring a phosphatidyl group from a second CDP-diacylglycerol to PG. It requires a divalent metal cation cofactor.

## References
PMID 3027100, PMID 3755721, PMID 3015943, PMID 1721057, PMID 16682971, PMID 16141072